Cardiolipin Biosynthesis CL(18:2(9Z,12Z)/20:5(5Z,8Z,11Z,14Z,17Z)/16:1(9Z)/22:5(4Z,7Z,10Z,13Z,16Z)) (PW302079)

Organism: Mus musculus
Category: Metabolic
Propagated by homology from PW220031

Description
Cardiolipin (CL) is an important component of the inner mitochondrial membrane where it constitutes about 20% of the total lipid composition. It is essential for the optimal function of numerous enzymes that are involved in mitochondrial energy metabolism (Wikipedia). Cardiolipin biosynthesis occurs mainly in the mitochondria, but there also exists an alternative synthesis route for CDP-diacylglycerol that takes place in the endoplasmic reticulum. This second route may supplement this pathway. All membrane-localized enzymes are coloured dark green in the image. First, dihydroxyacetone phosphate (or glycerone phosphate) from glycolysis is used by the cytosolic enzyme glycerol-3-phosphate dehydrogenase [NAD(+)] to synthesize sn-glycerol 3-phosphate. Second, the mitochondrial outer membrane enzyme glycerol-3-phosphate acyltransferase esterifies an acyl-group to the sn-1 position of sn-glycerol 3-phosphate to form 1-acyl-sn-glycerol 3-phosphate (lysophosphatidic acid or LPA). Third, the enzyme 1-acyl-sn-glycerol-3-phosphate acyltransferase converts LPA into phosphatidic acid (PA or 1,2-diacyl-sn-glycerol 3-phosphate) by esterifying an acyl-group to the sn-2 position of the glycerol backbone. PA is then transferred to the inner mitochondrial membrane to continue cardiolipin synthesis. Fourth, magnesium-dependent phosphatidate cytidylyltransferase catalyzes the conversion of PA into CDP-diacylglycerol. Fifth, CDP-diacylglycerol--glycerol-3-phosphate 3-phosphatidyltransferase synthesizes phosphatidylglycerophosphate (PGP). Sixth, phosphatidylglycerophosphatase and protein-tyrosine phosphatase dephosphorylates PGP to form phosphatidylglycerol (PG). Last, cardiolipin synthase catalyzes the synthesis of cardiolipin by transferring a phosphatidyl group from a second CDP-diacylglycerol to PG. It requires a divalent metal cation cofactor.

Proteins
Glycerol-3-phosphate dehydrogenase [NAD(+)], cytoplasmic (Gpd1, P13707); Glycerol-3-phosphate dehydrogenase [NAD(+)], cytoplasmic (Gpd1, Q5DTS5); 1-Acyl-sn-glycerol-3-phosphate acyltransferase epsilon (Agpat5, Q9D1E8); 1-acyl-sn-glycerol-3-phosphate acyltransferase epsilon (Agpat5, Q8CGN6); Phosphatidate cytidylyltransferase 2 (Cds2, Q99L43); Phosphatidate cytidylyltransferase 2 (Cds2, Q6NSU1); CDP-diacylglycerol--glycerol-3-phosphate 3-phosphatidyltransferase, mitochondrial (Pgs1, Q8BHF7); CDP-diacylglycerol--glycerol-3-phosphate 3-phosphatidyltransferase, mitochondrial (Pgs1, Q8R4R7); Phosphatidylglycerophosphatase and protein-tyrosine phosphatase 1 (Ptpmt1, Q66GT5); Phosphatidylglycerophosphatase and protein-tyrosine phosphatase 1 (Ptpmt1, Q9D622); Glycerol-3-phosphate acyltransferase; Cardiolipin synthase

Genes in the diagram
Gpam, Crls1

Metabolites
CDP-DG(16:1(9Z)/22:5(4Z,7Z,10Z,13Z,16Z)); CDP-DG(18:2(9Z,12Z)/20:5(5Z,8Z,11Z,14Z,17Z)); Coenzyme A; Cytidine monophosphate; Cytidine triphosphate; Dihydroxyacetone phosphate; Eicosapentaenoyl-CoA; Glycerol 3-phosphate; Hydrogen Ion; Linoleoyl-CoA; LysoPA(18:2(9Z,12Z)/0:0); NAD; NADH; PA(18:2(9Z,12Z)/20:5(5Z,8Z,11Z,14Z,17Z)); PG(16:0/16:0); PGP(18:2(9Z,12Z)/20:5(5Z,8Z,11Z,14Z,17Z)); Phosphate; Pyrophosphate; Water

Reactions among these elements
1. Dihydroxyacetone phosphate + NADH => Glycerol 3-phosphate + NAD; catalyst: Glycerol-3-phosphate dehydrogenase [NAD(+)], cytoplasmic (Gpd1)
2. CDP-DG(18:2(9Z,12Z)/20:5(5Z,8Z,11Z,14Z,17Z)) + Glycerol 3-phosphate => PGP(18:2(9Z,12Z)/20:5(5Z,8Z,11Z,14Z,17Z)) + Cytidine monophosphate; catalyst: CDP-diacylglycerol--glycerol-3-phosphate 3-phosphatidyltransferase, mitochondrial
3. Linoleoyl-CoA + Glycerol 3-phosphate => Coenzyme A + LysoPA(18:2(9Z,12Z)/0:0); catalyst: Glycerol-3-phosphate acyltransferase (Gpam), glycerol-3-phosphate acyltransferase
4. LysoPA(18:2(9Z,12Z)/0:0) + Eicosapentaenoyl-CoA => Coenzyme A + PA(18:2(9Z,12Z)/20:5(5Z,8Z,11Z,14Z,17Z)); catalyst: 1-Acyl-sn-glycerol-3-phosphate acyltransferase epsilon